One subsystem of AGORA2 Acidaminococcus sp D21, a genome-scale metabolic model of Acidaminococcus sp D21, version 2.01: 7 reactions and 6 genes.

1. NAD Kinase, EC 2.7.1.23
   ATP + NAD+ => ADP + H+ + NADP+  (cytosol)
   Genes: 563191.3.peg.824

2. NAD kinase (dTTP), EC 2.7.1.23
   dTTP + NAD+ => dTDP + H+ + NADP+  (cytosol)
   Genes: 563191.3.peg.824

3. nicotinamidase, EC 3.5.1.19
   H2O + Nicotinamide => Nicotinate + Ammonium  (cytosol)
   Genes: 563191.3.peg.108

4. NAPRTase, EC 2.4.2.11
   H+ + Nicotinate + 5-Phospho-alpha-D-ribose 1-diphosphate => Nicotinate D-ribonucleotide + Diphosphate  (cytosol)
   Genes: 563191.3.peg.777

5. Nicotinate-Nucleotide Adenylyltransferase, EC 2.7.7.1, 2.7.7.18
   ATP + H+ + Nicotinate D-ribonucleotide => Deamino-NAD+ + Diphosphate  (cytosol)
   Genes: 563191.3.909.peg

6. NAD synthase (nh3), EC 6.3.1.5, 6.3.5.1
   ATP + Deamino-NAD+ + Ammonium => AMP + H+ + NAD+ + Diphosphate  (cytosol)
   Genes: 563191.3.1585.peg

7. NAD Synthase (Glutamine-Hydrolysing), EC 6.3.5.1
   ATP + Deamino-NAD+ + L-glutamine + H2O => AMP + L-glutamate + H+ + NAD+ + Diphosphate  (cytosol)
   Genes: 563191.3.peg.1585

Genes: 563191.3.peg.824, 563191.3.1585.peg, 563191.3.peg.1585, 563191.3.peg.777, 563191.3.peg.108, 563191.3.909.peg

Subsystem: NAD metabolism